# Biosynthesis of cofactors - Labrenzia sp. CP4 (part 1 of 2)
KEGG pathway lap01240
Organism: Labrenzia sp. CP4 (Prokaryotes > Bacteria > Alphaproteobacteria > Labrenzia)
Projected from a reference pathway through KEGG orthologs, so not all of it need apply to this organism.
Only part of this genome's gene assignments is listed here.
Class: Pathway map

Tetrahydrofolate biosynthesis, GTP => THF (module M00126, complete in this genome):
1. GTP => Formamidopyrimidine nucleoside triphosphate. GTP + H2O <=> Formamidopyrimidine nucleoside triphosphate (R00428, EC 3.5.4.16). Catalysed by GTP cyclohydrolase IA: ACP90_12255.
2. Formamidopyrimidine nucleoside triphosphate => 2,5-Diaminopyrimidine nucleoside triphosphate. Formamidopyrimidine nucleoside triphosphate + H2O <=> 2,5-Diaminopyrimidine nucleoside triphosphate + Formate (R05046, EC 3.5.4.16). Catalysed by GTP cyclohydrolase IA: ACP90_12255.
3. 2,5-Diaminopyrimidine nucleoside triphosphate <=> 2,5-Diamino-6-(5'-triphosphoryl-3',4'-trihydroxy-2'-oxopentyl)-amino-4-oxopyrimidine (R05048, EC 3.5.4.16). Catalysed by GTP cyclohydrolase IA: ACP90_12255.
4. 2,5-Diamino-6-(5'-triphosphoryl-3',4'-trihydroxy-2'-oxopentyl)-amino-4-oxopyrimidine => 7,8-Dihydroneopterin 3'-triphosphate. 7,8-Dihydroneopterin 3'-triphosphate + H2O <=> 2,5-Diamino-6-(5'-triphosphoryl-3',4'-trihydroxy-2'-oxopentyl)-amino-4-oxopyrimidine (R04639, EC 3.5.4.16). Catalysed by GTP cyclohydrolase IA: ACP90_12255.
5. 7,8-Dihydroneopterin 3'-triphosphate => Dihydroneopterin phosphate. Reaction R04638.
6. Dihydroneopterin phosphate => 7,8-Dihydroneopterin. Reaction R04621.
  Alternative to steps 5-6: 7,8-Dihydroneopterin 3'-triphosphate => 7,8-Dihydroneopterin. 7,8-Dihydroneopterin 3'-triphosphate + 3 H2O <=> 7,8-Dihydroneopterin + 3 Orthophosphate (R04620, EC 3.1.3.1). Catalysed by alkaline phosphatase: ACP90_05345; alkaline phosphatase D: ACP90_02660.
7. 7,8-Dihydroneopterin => 6-(Hydroxymethyl)-7,8-dihydropterin. 7,8-Dihydroneopterin <=> Glycolaldehyde + 6-(Hydroxymethyl)-7,8-dihydropterin (R03504, EC 4.1.2.25). Catalysed by 7,8-dihydroneopterin aldolase/epimerase/oxygenase: ACP90_03900.
8. 6-(Hydroxymethyl)-7,8-dihydropterin => 6-Hydroxymethyl-7,8-dihydropterin diphosphate. ATP + 6-(Hydroxymethyl)-7,8-dihydropterin <=> AMP + 6-Hydroxymethyl-7,8-dihydropterin diphosphate (R03503, EC 2.7.6.3). Catalysed by 2-amino-4-hydroxy-6-hydroxymethyldihydropteridine diphosphokinase: ACP90_02670.
9. From the product of step 7: 6-(Hydroxymethyl)-7,8-dihydropterin => Dihydropteroate. 6-(Hydroxymethyl)-7,8-dihydropterin + 4-Aminobenzoate <=> Dihydropteroate + H2O (R03066, EC 2.5.1.15). Catalysed by dihydropteroate synthase: ACP90_02665, ACP90_03905.
10. From the product of step 8: 6-Hydroxymethyl-7,8-dihydropterin diphosphate => Dihydropteroate. 6-Hydroxymethyl-7,8-dihydropterin diphosphate + 4-Aminobenzoate <=> Diphosphate + Dihydropteroate (R03067, EC 2.5.1.15). Catalysed by dihydropteroate synthase: ACP90_02665, ACP90_03905.
11. Dihydropteroate => Dihydrofolate. ATP + Dihydropteroate + L-Glutamate <=> ADP + Orthophosphate + Dihydrofolate (R02237, EC 6.3.2.12, 6.3.2.17). Catalysed by dihydrofolate synthase / folylpolyglutamate synthase: ACP90_00690.
12. Dihydrofolate <=> Tetrahydrofolate. Tetrahydrofolate + NAD+ <=> Dihydrofolate + NADH + H+ (R00936, EC 1.5.1.3). Catalysed by dihydrofolate reductase: ACP90_09455. Alternatively: Tetrahydrofolate + NADP+ <=> Dihydrofolate + NADPH + H+ (R00939, EC 1.5.1.3). Catalysed by dihydrofolate reductase: ACP90_09455.

NAD biosynthesis, aspartate => quinolinate => NAD (module M00115, complete in this genome):
1. L-Aspartate => Iminoaspartate. L-Aspartate + Oxygen <=> Iminoaspartate + Hydrogen peroxide (R00481, EC 1.4.3.16). Catalysed by L-aspartate oxidase: ACP90_22555. Alternatively: L-Aspartate + NAD+ <=> Iminoaspartate + NADH + H+ (R07410, EC 1.4.1.21). Catalysed by aspartate dehydrogenase: ACP90_08605. Alternatively: L-Aspartate + NADP+ <=> Iminoaspartate + NADPH + H+ (R07407, EC 1.4.1.21). Catalysed by aspartate dehydrogenase: ACP90_08605.
2. Iminoaspartate => Quinolinate. Quinolinate + 2 H2O + Orthophosphate <=> Iminoaspartate + Glycerone phosphate (R04292, EC 2.5.1.72). Catalysed by quinolinate synthase: ACP90_22560.
3. Quinolinate => Nicotinate D-ribonucleotide. Nicotinate D-ribonucleotide + Diphosphate + CO2 <=> Quinolinate + 5-Phospho-alpha-D-ribose 1-diphosphate (R03348, EC 2.4.2.19). Catalysed by nicotinate-nucleotide pyrophosphorylase (carboxylating): ACP90_22550.
4. Nicotinate D-ribonucleotide => Deamino-NAD+. ATP + Nicotinate D-ribonucleotide <=> Diphosphate + Deamino-NAD+ (R03005, EC 2.7.7.18). Catalysed by nicotinate-nucleotide adenylyltransferase: ACP90_21150.
5. Deamino-NAD+ => NAD+. ATP + Deamino-NAD+ + Ammonia <=> AMP + Diphosphate + NAD+ (R00189, EC 6.3.1.5). Catalysed by NAD+ synthase: ACP90_17530.

Pyrimidine ribonucleotide biosynthesis, UMP => UDP/UTP,CDP/CTP (module M00052, complete in this genome):
1. UMP <=> UDP. ATP + UMP <=> ADP + UDP (R00158, EC 2.7.4.22). Catalysed by uridylate kinase: pyrH (ACP90_13840).
2. UDP <=> UTP. ATP + UDP <=> ADP + UTP (R00156, EC 2.7.4.6). Catalysed by nucleoside-diphosphate kinase: ndk (ACP90_17140).
3. UTP => CTP. ATP + UTP + Ammonia <=> ADP + Orthophosphate + CTP (R00571, EC 6.3.4.2). Catalysed by CTP synthase: ACP90_14260. Alternatively: ATP + UTP + L-Glutamine + H2O <=> ADP + Orthophosphate + CTP + L-Glutamate (R00573, EC 6.3.4.2). Catalysed by CTP synthase: ACP90_14260.
4. CTP <=> CDP. ATP + CDP <=> ADP + CTP (R00570, EC 2.7.4.6). Catalysed by nucleoside-diphosphate kinase: ndk.

Coenzyme A biosynthesis, pantothenate => CoA (module M00120, complete in this genome):
1. Pantothenate => D-4'-Phosphopantothenate. ATP + Pantothenate <=> ADP + D-4'-Phosphopantothenate (R03018, EC 2.7.1.33). Catalysed by type I pantothenate kinase: ACP90_00610.
2. D-4'-Phosphopantothenate => (R)-4'-Phosphopantothenoyl-L-cysteine. CTP + D-4'-Phosphopantothenate + L-Cysteine <=> CMP + Diphosphate + (R)-4'-Phosphopantothenoyl-L-cysteine (R04231, EC 6.3.2.5). Catalysed by phosphopantothenoylcysteine decarboxylase / phosphopantothenate---cysteine ligase: ACP90_00290.
3. (R)-4'-Phosphopantothenoyl-L-cysteine => Pantetheine 4'-phosphate. (R)-4'-Phosphopantothenoyl-L-cysteine <=> Pantetheine 4'-phosphate + CO2 (R03269, EC 4.1.1.36). Catalysed by phosphopantothenoylcysteine decarboxylase / phosphopantothenate---cysteine ligase: ACP90_00290.
4. Pantetheine 4'-phosphate => Dephospho-CoA. ATP + Pantetheine 4'-phosphate <=> Diphosphate + Dephospho-CoA (R03035, EC 2.7.7.3). Catalysed by pantetheine-phosphate adenylyltransferase: ACP90_14825.
5. Dephospho-CoA => CoA. ATP + Dephospho-CoA <=> ADP + CoA (R00130, EC 2.7.1.24). Catalysed by dephospho-CoA kinase: ACP90_00800.

Molybdenum cofactor biosynthesis, GTP => molybdenum cofactor (module M00880, complete in this genome):
1. GTP => (8S)-3',8-Cyclo-7,8-dihydroguanosine 5'-triphosphate. GTP + S-Adenosyl-L-methionine + Reduced acceptor <=> (8S)-3',8-Cyclo-7,8-dihydroguanosine 5'-triphosphate + 5'-Deoxyadenosine + L-Methionine + Acceptor (R09394, EC 4.1.99.22). Catalysed by GTP 3',8-cyclase: ACP90_16280.
2. (8S)-3',8-Cyclo-7,8-dihydroguanosine 5'-triphosphate => Precursor Z. (8S)-3',8-Cyclo-7,8-dihydroguanosine 5'-triphosphate + H2O <=> Precursor Z + Diphosphate (R11372, EC 4.6.1.17). Catalysed by cyclic pyranopterin monophosphate synthase: moaC (ACP90_14230).
3. Precursor Z => Molybdopterin. Precursor Z + 2 Thiocarboxy-[sulfur-carrier protein] <=> Molybdopterin + 2 Sulfur-carrier protein (R09395, EC 2.8.1.12). Catalysed by molybdopterin synthase catalytic subunit: ACP90_07490.
4. Molybdopterin => Adenylated molybdopterin. ATP + Molybdopterin <=> Diphosphate + Adenylated molybdopterin (R09726, EC 2.7.7.75). Catalysed by molybdopterin adenylyltransferase: ACP90_22670.
5. Adenylated molybdopterin => Molybdoenzyme molybdenum cofactor. Adenylated molybdopterin + Molybdate <=> Molybdoenzyme molybdenum cofactor + AMP + H2O (R09735, EC 2.10.1.1). Catalysed by molybdopterin molybdotransferase: ACP90_14225, ACP90_16330.

Adenine ribonucleotide biosynthesis, IMP => ADP,ATP (module M00049, complete in this genome):
1. IMP => N6-(1,2-Dicarboxyethyl)-AMP. GTP + IMP + L-Aspartate <=> GDP + Orthophosphate + N6-(1,2-Dicarboxyethyl)-AMP (R01135, EC 6.3.4.4). Catalysed by adenylosuccinate synthase: ACP90_04935.
2. N6-(1,2-Dicarboxyethyl)-AMP => AMP. N6-(1,2-Dicarboxyethyl)-AMP <=> Fumarate + AMP (R01083, EC 4.3.2.2). Catalysed by adenylosuccinate lyase: ACP90_11255.
3. AMP => ADP. ATP + AMP <=> 2 ADP (R00127, EC 2.7.4.3). Catalysed by adenylate kinase: ACP90_12765.
4. ADP => ATP. ATP + NDP <=> ADP + Nucleoside triphosphate (R00331, EC 2.7.4.6). Catalysed by nucleoside-diphosphate kinase: ndk.

C1-unit interconversion, prokaryotes (module M00140, complete in this genome):
1. Tetrahydrofolate => 5,10-Methylenetetrahydrofolate. 5,10-Methylenetetrahydrofolate + Glycine + H2O <=> Tetrahydrofolate + L-Serine (R00945, EC 2.1.2.1). Catalysed by glycine hydroxymethyltransferase: glyA (ACP90_18020), ACP90_21490.
2. 5,10-Methylenetetrahydrofolate <=> 5,10-Methenyltetrahydrofolate. 5,10-Methylenetetrahydrofolate + NADP+ <=> 5,10-Methenyltetrahydrofolate + NADPH (R01220, EC 1.5.1.5). Catalysed by methylenetetrahydrofolate dehydrogenase (NADP+) / methenyltetrahydrofolate cyclohydrolase: ACP90_16185.
3. 5,10-Methenyltetrahydrofolate <=> 10-Formyltetrahydrofolate. 5,10-Methenyltetrahydrofolate + H2O <=> 10-Formyltetrahydrofolate + H+ (R01655, EC 3.5.4.9). Catalysed by methylenetetrahydrofolate dehydrogenase (NADP+) / methenyltetrahydrofolate cyclohydrolase: ACP90_16185.
4. 10-Formyltetrahydrofolate => Tetrahydrofolate. Tetrahydrofolate + Formate + ATP <=> ADP + Orthophosphate + 10-Formyltetrahydrofolate (R00943, EC 6.3.4.3). Catalysed by formate--tetrahydrofolate ligase: ACP90_17720.

Lipoic acid biosynthesis, plants and bacteria, octanoyl-ACP => dihydrolipoyl-E2/H (module M00881, complete in this genome):
1. Octanoyl-[acp] => [Lipoyl-carrier protein E2]-N6-octanoyl-L-lysine. Octanoyl-[acp] + Lipoyl-carrier protein E2 <=> [Lipoyl-carrier protein E2]-N6-octanoyl-L-lysine + Acyl-carrier protein (R12427, EC 2.3.1.181). Catalysed by lipoyl(octanoyl) transferase: ACP90_12965.
2. [Lipoyl-carrier protein E2]-N6-octanoyl-L-lysine => Enzyme N6-(dihydrolipoyl)lysine. [Lipoyl-carrier protein E2]-N6-octanoyl-L-lysine + [Fe-S] cluster scaffold protein carrying a [4Fe-4S]2+ cluster + 2 S-Adenosyl-L-methionine + 2 Reduced [2Fe-2S] ferredoxin + 8 H+ <=> Enzyme N6-(dihydrolipoyl)lysine + [Fe-S] cluster scaffold protein + 2 Hydrogen sulfide + 4 Fe2+ + 2 L-Methionine + 2 5'-Deoxyadenosine + 2 Oxidized [2Fe-2S] ferredoxin (R12423, EC 2.8.1.8). Catalysed by lipoyl synthase: ACP90_14390.
3. From the substrate of step 1: Octanoyl-[acp] => [Glycine cleavage system H]-N6-octanoyl-L-lysine. Octanoyl-[acp] + Glycine cleavage system H <=> [Glycine cleavage system H]-N6-octanoyl-L-lysine + Acyl-carrier protein (R12428, EC 2.3.1.181). Catalysed by lipoyl(octanoyl) transferase: ACP90_12965.
4. [Glycine cleavage system H]-N6-octanoyl-L-lysine => Dihydrolipoylprotein. [Glycine cleavage system H]-N6-octanoyl-L-lysine + [Fe-S] cluster scaffold protein carrying a [4Fe-4S]2+ cluster + 2 S-Adenosyl-L-methionine + 2 Reduced [2Fe-2S] ferredoxin + 8 H+ <=> Dihydrolipoylprotein + [Fe-S] cluster scaffold protein + 2 Hydrogen sulfide + 4 Fe2+ + 2 L-Methionine + 2 5'-Deoxyadenosine + 2 Oxidized [2Fe-2S] ferredoxin (R12424, EC 2.8.1.8). Catalysed by lipoyl synthase: ACP90_14390.

Glutathione biosynthesis, glutamate => glutathione (module M00118, complete in this genome):
1. L-Glutamate => gamma-L-Glutamyl-L-cysteine. ATP + L-Glutamate + L-Cysteine <=> ADP + Orthophosphate + gamma-L-Glutamyl-L-cysteine (R00894, EC 6.3.2.2). Catalysed by glutamate---cysteine ligase: ACP90_23445.
2. gamma-L-Glutamyl-L-cysteine => Glutathione. ATP + gamma-L-Glutamyl-L-cysteine + Glycine <=> ADP + Orthophosphate + Glutathione (R00497, EC 6.3.2.3). Catalysed by glutathione synthase: ACP90_00270.

Cobalamin biosynthesis, anaerobic, uroporphyrinogen III => sirohydrochlorin => cobyrinate a,c-diamide (module M00924, partly present):
1. Uroporphyrinogen III => Precorrin 2. 2 S-Adenosyl-L-methionine + Uroporphyrinogen III <=> 2 S-Adenosyl-L-homocysteine + Precorrin 2 (R03194, EC 2.1.1.107). Catalysed by uroporphyrin-III C-methyltransferase / precorrin-2 dehydrogenase / sirohydrochlorin ferrochelatase: ACP90_12445, ACP90_23855; uroporphyrin-III C-methyltransferase: ACP90_20845.
2. Precorrin 2 => Sirohydrochlorin. Precorrin 2 + NAD+ <=> Sirohydrochlorin + NADH + H+ (R03947, EC 1.3.1.76). Catalysed by uroporphyrin-III C-methyltransferase / precorrin-2 dehydrogenase / sirohydrochlorin ferrochelatase: ACP90_12445, ACP90_23855.
3. Sirohydrochlorin => Cobalt-sirohydrochlorin. Sirohydrochlorin + Cobalt ion <=> Cobalt-sirohydrochlorin + 2 H+ (R05807, EC 4.99.1.3). Catalysed by sirohydrochlorin cobaltochelatase: ACP90_20800.
4. Cobalt-sirohydrochlorin => Cobalt-factor III. Cobalt-sirohydrochlorin + S-Adenosyl-L-methionine <=> Cobalt-factor III + S-Adenosyl-L-homocysteine (R05808, EC 2.1.1.151). Catalysed by precorrin-2/cobalt-factor-2 C20-methyltransferase: ACP90_20820.
5. Cobalt-factor III => Cobalt-precorrin 4. S-Adenosyl-L-methionine + Cobalt-factor III + Reduced acceptor <=> S-Adenosyl-L-homocysteine + Cobalt-precorrin 4 + Acceptor (R11580, EC 2.1.1.272). Catalysed by cobalt-precorrin 5A hydrolase / cobalt-factor III methyltransferase / precorrin-3B C17-methyltransferase: ACP90_20825.
6. Cobalt-precorrin 4 => Cobalt-precorrin 5A. Cobalt-precorrin 4 + S-Adenosyl-L-methionine <=> Cobalt-precorrin 5A + S-Adenosyl-L-homocysteine (R05810, EC 2.1.1.271). Catalysed by precorrin-4/cobalt-precorrin-4 C11-methyltransferase: ACP90_20830.
7. Cobalt-precorrin 5A => Cobalt-precorrin 5B. Cobalt-precorrin 5A + H2O <=> Cobalt-precorrin 5B + Acetaldehyde (R07772, EC 3.7.1.12). Catalysed by cobalt-precorrin 5A hydrolase / cobalt-factor III methyltransferase / precorrin-3B C17-methyltransferase: ACP90_20825.
8. Cobalt-precorrin 5B => Cobalt-precorrin 6. Cobalt-precorrin 5B + S-Adenosyl-L-methionine <=> Cobalt-precorrin 6 + S-Adenosyl-L-homocysteine (R07773, EC 2.1.1.195). Catalysed by cobalt-precorrin-5B (C1)-methyltransferase: ACP90_20850.
9. Cobalt-precorrin 6 => Cobalt-dihydro-precorrin 6. Cobalt-precorrin 6 + NADH + H+ <=> Cobalt-dihydro-precorrin 6 + NAD+ (R05812, EC 1.3.1.106). Catalysed by precorrin-6A/cobalt-precorrin-6A reductase: ACP90_20855.
10. Cobalt-dihydro-precorrin 6 => Cobalt-precorrin 7. Cobalt-dihydro-precorrin 6 + S-Adenosyl-L-methionine <=> Cobalt-precorrin 7 + S-Adenosyl-L-homocysteine + CO2 (R07774, EC 2.1.1.196). Catalysed by precorrin-6B C5,15-methyltransferase / cobalt-precorrin-6B C5,C15-methyltransferase: ACP90_20815.
11. Cobalt-precorrin 7 => Cobalt-precorrin 8. Cobalt-precorrin 7 + S-Adenosyl-L-methionine <=> Cobalt-precorrin 8 + S-Adenosyl-L-homocysteine (R07775, EC 2.1.1.289). Catalysed by precorrin-6B C5,15-methyltransferase / cobalt-precorrin-6B C5,C15-methyltransferase: ACP90_20815.
12. Cobalt-precorrin 8 <=> Cobyrinate (R05814, EC 5.4.99.60). Catalysed by precorrin-8X/cobalt-precorrin-8 methylmutase: ACP90_20805.
13. Cobyrinate => Cob(II)yrinate a,c diamide. Cobyrinate + 2 L-Glutamine + 2 ATP + 2 H2O <=> Cob(II)yrinate a,c diamide + 2 L-Glutamate + 2 ADP + 2 Orthophosphate (R05815, EC 6.3.5.11). Catalysed by cobyrinic acid a,c-diamide synthase: ACP90_20840.

Cobalamin biosynthesis, cobyrinate a,c-diamide => cobalamin (module M00122, partly present):
1. Cob(II)yrinate a,c diamide => Adenosyl cobyrinate a,c diamide. 2 ATP + 2 Cob(II)yrinate a,c diamide + [Reduced NADPH---hemoprotein reductase] <=> 2 Triphosphate + 2 Adenosyl cobyrinate a,c diamide + [Oxidized NADPH---hemoprotein reductase] (R12184, EC 2.5.1.17). Catalysed by cob(I)alamin adenosyltransferase: ACP90_01090; cob(I)alamin adenosyltransferase: ACP90_15360.
2. Adenosyl cobyrinate a,c diamide => Adenosyl cobyrinate hexaamide. Adenosyl cobyrinate a,c diamide + 4 L-Glutamine + 4 ATP + 4 H2O <=> Adenosyl cobyrinate hexaamide + 4 L-Glutamate + 4 Orthophosphate + 4 ADP (R05225, EC 6.3.5.10). Catalysed by adenosylcobyric acid synthase: ACP90_15350.
3. Adenosyl cobyrinate hexaamide => Adenosyl cobinamide. ATP + Adenosyl cobyrinate hexaamide + (R)-1-Aminopropan-2-ol <=> ADP + Orthophosphate + Adenosyl cobinamide (R07302, EC 6.3.1.10). Catalysed by adenosylcobinamide-phosphate synthase: ACP90_15345.
4. Adenosyl cobinamide => Adenosyl cobinamide phosphate. Adenosyl cobinamide + ATP <=> Adenosyl cobinamide phosphate + ADP (R05221, EC 2.7.1.156). Catalysed by adenosylcobinamide kinase / adenosylcobinamide-phosphate guanylyltransferase: ACP90_15375. Alternatively: Adenosyl cobinamide + GTP <=> Adenosyl cobinamide phosphate + GDP (R06558, EC 2.7.1.156). Catalysed by adenosylcobinamide kinase / adenosylcobinamide-phosphate guanylyltransferase: ACP90_15375.
  Alternative to steps 3-4: Adenosyl cobyrinate hexaamide => Adenosyl cobinamide phosphate. Adenosyl cobyrinate hexaamide + D-1-Aminopropan-2-ol O-phosphate + ATP <=> Adenosyl cobinamide phosphate + ADP + Orthophosphate (R06529, EC 6.3.1.10). Catalysed by adenosylcobinamide-phosphate synthase: ACP90_15345.
5. Adenosyl cobinamide phosphate => Adenosine-GDP-cobinamide. Adenosyl cobinamide phosphate + GTP <=> Adenosine-GDP-cobinamide + Diphosphate (R05222, EC 2.7.7.62). Catalysed by adenosylcobinamide kinase / adenosylcobinamide-phosphate guanylyltransferase: ACP90_15375.
6. New starting compound: Dimethylbenzimidazole => N1-(5-Phospho-alpha-D-ribosyl)-5,6-dimethylbenzimidazole. Nicotinate D-ribonucleotide + Dimethylbenzimidazole <=> Nicotinate + N1-(5-Phospho-alpha-D-ribosyl)-5,6-dimethylbenzimidazole + H+ (R04148, EC 2.4.2.21). Catalysed by nicotinate-nucleotide--dimethylbenzimidazole phosphoribosyltransferase: ACP90_16440.
7. N1-(5-Phospho-alpha-D-ribosyl)-5,6-dimethylbenzimidazole => alpha-Ribazole. Reaction R04594.
8. Adenosine-GDP-cobinamide + alpha-Ribazole => Cobamide coenzyme. Cobamide coenzyme + GMP <=> Adenosine-GDP-cobinamide + alpha-Ribazole (R05223, EC 2.7.8.26). Catalysed by adenosylcobinamide-GDP ribazoletransferase: ACP90_16445.

Pimeloyl-ACP biosynthesis, BioC-BioH pathway, malonyl-ACP => pimeloyl-ACP (module M00572, partly present):
1. Malonyl-[acyl-carrier protein] => Malonyl-[acp] methyl ester. Reaction R09543.
2. Malonyl-[acp] methyl ester => 3-Ketoglutaryl-[acp] methyl ester. Malonyl-[acp] methyl ester + Malonyl-[acyl-carrier protein] <=> 3-Ketoglutaryl-[acp] methyl ester + CO2 + Acyl-carrier protein (R10115, EC 2.3.1.179, 2.3.1.41). Catalysed by 3-oxoacyl-[acyl-carrier-protein] synthase I: ACP90_00770; 3-oxoacyl-[acyl-carrier-protein] synthase II: ACP90_17240, ACP90_19960.
3. 3-Ketoglutaryl-[acp] methyl ester => 3-Hydroxyglutaryl-[acp] methyl ester. 3-Ketoglutaryl-[acp] methyl ester + NADPH + H+ <=> 3-Hydroxyglutaryl-[acp] methyl ester + NADP+ (R10116, EC 1.1.1.100). Catalysed by 3-oxoacyl-[acyl-carrier protein] reductase: ACP90_01860, ACP90_10050, ACP90_17250, fabG (ACP90_18635), ACP90_19090.
4. 3-Hydroxyglutaryl-[acp] methyl ester => Enoylglutaryl-[acp] methyl ester. 3-Hydroxyglutaryl-[acp] methyl ester <=> Enoylglutaryl-[acp] methyl ester + H2O (R10117, EC 4.2.1.59). Catalysed by 3-hydroxyacyl-[acyl-carrier-protein] dehydratase: ACP90_13880.
5. Enoylglutaryl-[acp] methyl ester => Glutaryl-[acp] methyl ester. Enoylglutaryl-[acp] methyl ester + NADPH + H+ <=> Glutaryl-[acp] methyl ester + NADP+ (R10118, EC 1.3.1.10). Catalysed by enoyl-[acyl-carrier protein] reductase I: ACP90_00775, ACP90_20020, ACP90_22240.
6. Glutaryl-[acp] methyl ester => 3-Ketopimeloyl-[acp] methyl ester. Glutaryl-[acp] methyl ester + Malonyl-[acyl-carrier protein] <=> 3-Ketopimeloyl-[acp] methyl ester + CO2 + Acyl-carrier protein (R10119, EC 2.3.1.179, 2.3.1.41). Catalysed by 3-oxoacyl-[acyl-carrier-protein] synthase I: ACP90_00770; 3-oxoacyl-[acyl-carrier-protein] synthase II: ACP90_17240, ACP90_19960.
7. 3-Ketopimeloyl-[acp] methyl ester => 3-Hydroxypimeloyl-[acp] methyl ester. 3-Ketopimeloyl-[acp] methyl ester + NADPH + H+ <=> 3-Hydroxypimeloyl-[acp] methyl ester + NADP+ (R10120, EC 1.1.1.100). Catalysed by 3-oxoacyl-[acyl-carrier protein] reductase: ACP90_01860, ACP90_10050, ACP90_17250, fabG, ACP90_19090.
8. 3-Hydroxypimeloyl-[acp] methyl ester => Enoylpimeloyl-[acp] methyl ester. 3-Hydroxypimeloyl-[acp] methyl ester <=> Enoylpimeloyl-[acp] methyl ester + H2O (R10121, EC 4.2.1.59). Catalysed by 3-hydroxyacyl-[acyl-carrier-protein] dehydratase: ACP90_13880.
9. Enoylpimeloyl-[acp] methyl ester => Pimeloyl-[acyl-carrier protein] methyl ester. Enoylpimeloyl-[acp] methyl ester + NADPH + H+ <=> Pimeloyl-[acyl-carrier protein] methyl ester + NADP+ (R10122, EC 1.3.1.10). Catalysed by enoyl-[acyl-carrier protein] reductase I: ACP90_00775, ACP90_20020, ACP90_22240.
10. Pimeloyl-[acyl-carrier protein] methyl ester => Pimeloyl-[acyl-carrier protein]. Pimeloyl-[acyl-carrier protein] methyl ester + H2O <=> Pimeloyl-[acyl-carrier protein] + Methanol (R09725, EC 3.1.1.85). Catalysed by pimeloyl-[acyl-carrier protein] methyl ester esterase: ACP90_05535.

Cobalamin biosynthesis, aerobic, uroporphyrinogen III => precorrin 2 => cobyrinate a,c-diamide (module M00925, partly present):
1. Uroporphyrinogen III => Precorrin 2. Reaction R03194 (ACP90_12445, ACP90_23855, ACP90_20845), as in step 1 of module M00924.
2. Precorrin 2 => Precorrin 3A. S-Adenosyl-L-methionine + Precorrin 2 <=> S-Adenosyl-L-homocysteine + Precorrin 3A + H+ (R03948, EC 2.1.1.130). Catalysed by precorrin-2/cobalt-factor-2 C20-methyltransferase: ACP90_20820.
3. Precorrin 3A => Precorrin 3B. Reaction R05217.
4. Precorrin 3B => Precorrin 4. S-Adenosyl-L-methionine + Precorrin 3B <=> S-Adenosyl-L-homocysteine + Precorrin 4 (R05180, EC 2.1.1.131). Catalysed by cobalt-precorrin 5A hydrolase / cobalt-factor III methyltransferase / precorrin-3B C17-methyltransferase: ACP90_20825.
5. Precorrin 4 => Precorrin 5. S-Adenosyl-L-methionine + Precorrin 4 <=> S-Adenosyl-L-homocysteine + Precorrin 5 (R05181, EC 2.1.1.133). Catalysed by precorrin-4/cobalt-precorrin-4 C11-methyltransferase: ACP90_20830.
6. Precorrin 5 => Precorrin 6X. Reaction R05219.
7. Precorrin 6X => Precorrin 6Y. Precorrin 6Y + NADP+ <=> Precorrin 6X + NADPH + H+ (R05150, EC 1.3.1.54). Catalysed by precorrin-6A/cobalt-precorrin-6A reductase: ACP90_20855.
8. Precorrin 6Y => Precorrin 8X. 2 S-Adenosyl-L-methionine + Precorrin 6Y <=> 2 S-Adenosyl-L-homocysteine + Precorrin 8X + CO2 (R05149, EC 2.1.1.132). Catalysed by precorrin-6B C5,15-methyltransferase / cobalt-precorrin-6B C5,C15-methyltransferase: ACP90_20815.
9. Precorrin 8X <=> Hydrogenobyrinate (R05177, EC 5.4.99.61). Catalysed by precorrin-8X/cobalt-precorrin-8 methylmutase: ACP90_20805.
10. Hydrogenobyrinate => Hydrogenobyrinate a,c diamide. Hydrogenobyrinate + 2 L-Glutamine + 2 ATP + 2 H2O <=> Hydrogenobyrinate a,c diamide + 2 Orthophosphate + 2 L-Glutamate + 2 ADP (R05224, EC 6.3.5.9). Catalysed by cobyrinic acid a,c-diamide synthase: ACP90_20840.
11. Hydrogenobyrinate a,c diamide => Cob(II)yrinate a,c diamide. Hydrogenobyrinate a,c diamide + Cobalt ion + ATP + H2O <=> Cob(II)yrinate a,c diamide + Orthophosphate + ADP + H+ (R05227, EC 6.6.1.2). Catalysed by cobaltochelatase CobN: ACP90_15365; cobaltochelatase CobS: ACP90_02565; cobaltochelatase CobT: ACP90_02570.
